Cardiolipin Biosynthesis CL(i-14:0/15:0/i-16:0/18:2(9Z,11Z)) (PW317971)

Organism: Mus musculus
Category: Metabolic
Propagated by homology from PW234921

Summary:
Cardiolipin (CL) is an important component of the inner mitochondrial membrane where it constitutes about 20% of the total lipid composition. It is essential for the optimal function of numerous enzymes that are involved in mitochondrial energy metabolism (Wikipedia). Cardiolipin biosynthesis occurs mainly in the mitochondria, but there also exists an alternative synthesis route for CDP-diacylglycerol that takes place in the endoplasmic reticulum. This second route may supplement this pathway. All membrane-localized enzymes are coloured dark green in the image. First, dihydroxyacetone phosphate (or glycerone phosphate) from glycolysis is used by the cytosolic enzyme glycerol-3-phosphate dehydrogenase [NAD(+)] to synthesize sn-glycerol 3-phosphate. Second, the mitochondrial outer membrane enzyme glycerol-3-phosphate acyltransferase esterifies an acyl-group to the sn-1 position of sn-glycerol 3-phosphate to form 1-acyl-sn-glycerol 3-phosphate (lysophosphatidic acid or LPA). Third, the enzyme 1-acyl-sn-glycerol-3-phosphate acyltransferase converts LPA into phosphatidic acid (PA or 1,2-diacyl-sn-glycerol 3-phosphate) by esterifying an acyl-group to the sn-2 position of the glycerol backbone. PA is then transferred to the inner mitochondrial membrane to continue cardiolipin synthesis. Fourth, magnesium-dependent phosphatidate cytidylyltransferase catalyzes the conversion of PA into CDP-diacylglycerol. Fifth, CDP-diacylglycerol--glycerol-3-phosphate 3-phosphatidyltransferase synthesizes phosphatidylglycerophosphate (PGP). Sixth, phosphatidylglycerophosphatase and protein-tyrosine phosphatase dephosphorylates PGP to form phosphatidylglycerol (PG). Last, cardiolipin synthase catalyzes the synthesis of cardiolipin by transferring a phosphatidyl group from a second CDP-diacylglycerol to PG. It requires a divalent metal cation cofactor.

Proteins:
Glycerol-3-phosphate dehydrogenase [NAD(+)], cytoplasmic (Gpd1, P13707); Glycerol-3-phosphate dehydrogenase [NAD(+)], cytoplasmic (Gpd1, Q5DTS5); 1-Acyl-sn-glycerol-3-phosphate acyltransferase epsilon (Agpat5, Q9D1E8); 1-acyl-sn-glycerol-3-phosphate acyltransferase epsilon (Agpat5, Q8CGN6); Phosphatidate cytidylyltransferase 2 (Cds2, Q99L43); Phosphatidate cytidylyltransferase 2 (Cds2, Q6NSU1); CDP-diacylglycerol--glycerol-3-phosphate 3-phosphatidyltransferase, mitochondrial (Pgs1, Q8BHF7); CDP-diacylglycerol--glycerol-3-phosphate 3-phosphatidyltransferase, mitochondrial (Pgs1, Q8R4R7); Phosphatidylglycerophosphatase and protein-tyrosine phosphatase 1 (Ptpmt1, Q66GT5); Phosphatidylglycerophosphatase and protein-tyrosine phosphatase 1 (Ptpmt1, Q9D622); Glycerol-3-phosphate acyltransferase; Cardiolipin synthase

Genes in the diagram:
Gpam, Crls1

Metabolites:
CDP-DG(i-16:0/18:2(9Z,11Z)); Coenzyme A; Cytidine monophosphate; Cytidine triphosphate; Dihydroxyacetone phosphate; Glycerol 3-phosphate; Hydrogen Ion; Isotetradecanoyl-CoA; LysoPA(i-14:0/0:0); NAD; NADH; Pentadecanoyl-CoA; PG(16:0/16:0); Phosphate; Pyrophosphate; Water

Reactions among these elements:
1. Dihydroxyacetone phosphate + NADH => Glycerol 3-phosphate + NAD; catalysed by Glycerol-3-phosphate dehydrogenase [NAD(+)], cytoplasmic (Gpd1)
2. Isotetradecanoyl-CoA + Glycerol 3-phosphate => Coenzyme A + LysoPA(i-14:0/0:0); catalysed by Glycerol-3-phosphate acyltransferase